# Phenazine biosynthesis - Thalassospira sp. A40-3
KEGG pathway thai00405
Organism: Thalassospira sp. A40-3 (Prokaryotes > Bacteria > Alphaproteobacteria > Thalassospira)
Genes are placed on KEGG's reference pathway by orthology. The organism may not use every step.
Only part of this genome's gene assignments is listed here.
Class: Metabolism > Biosynthesis of other secondary metabolites

## Reactions
- Chorismate => Anthranilate. Chorismate + L-Glutamine <=> Anthranilate + Pyruvate + L-Glutamate (R00986, EC 4.1.3.27). Catalysed by anthranilate synthase component I: IT893_08005; anthranilate synthase component II: IT893_07995.
